One subsystem of model (MSBIDynamics/HMPV-Host-VBOF), a genome-scale metabolic model of Homo sapiens: 5 reactions and 8 genes.
The model file names no subsystems; reactions are grouped by the subsystem or pathway that their identifiers have in BiGG, VMH, KEGG or MetaCyc, so a group may be only a fragment of its pathway.

1. UTP-glucose-1-phosphate uridylyltransferase (irreversible), EC 2.7.7.9, 2.7.7.64
   D-Glucose 1-phosphate + H+ + UTP <=> Diphosphate + UDPglucose  (cytosol)
   Genes: UGP2 or UGP2 or UGP2
   Rhea 19889, 19892; KEGG R00289; MetaNetX MNXR143121

2. UDPglucose 6-dehydrogenase, EC 1.1.1.22
   H2O + 2 Nicotinamide adenine dinucleotide + UDPglucose => 3 H+ + 2 Nicotinamide adenine dinucleotide - reduced + UDP-D-glucuronate  (cytosol)
   Genes: UGDH
   Rhea 23598, 23599; KEGG R00286; MetaNetX MNXR141783

3. Glutamine-fructose-6-phosphate transaminase, EC 2.6.1.16
   D-Fructose 6-phosphate + L-Glutamine => D-Glucosamine 6-phosphate + L-Glutamate  (cytosol)
   Genes: GFPT2 or GFPT1
   MetaNetX MNXR100107

4. Myo-inositol 1-phosphatase, EC 3.1.3.25
   H2O + 1D-myo-Inositol 1-phosphate => Myo-Inositol + Phosphate  (cytosol)
   Genes: IMPA2 or IMPA1
   Rhea 27670, 27671; KEGG R01185; MetaNetX MNXR101570

5. UDP-N-acetylglucosamine diphosphorylase, EC 2.7.7.23
   N-Acetyl-D-glucosamine 1-phosphate + H+ + UTP => Diphosphate + UDP-N-acetyl-D-glucosamine  (cytosol)
   Genes: UAP1L1 or UAP1
   MetaNetX MNXR105033

Genes: UGP2, GFPT2, GFPT1, IMPA2, IMPA1, UAP1L1, UAP1, UGDH

Subsystem: Cell Envelope Biosynthesis